One subsystem of Generated by homology with MetaCyc database (JunGeng/Microbiota-D3), a genome-scale metabolic model of Bacteroides ovatus: 3 reactions and 1 gene.

- CPD-17926 + glycine → a nascent peptidoglycan with (L-alanyl-gamma-D-glutamyl-meso-2,6-diaminopimeloyl-glycine) tetrapeptide + D-alanine in the system. murein transpeptidase, encoded by WP_052588017.1.
- CPD-17926 + H2O → a nascent peptidoglycan with (L-alanyl-gamma-D-glutamyl-meso-2,6-diaminopimelate) tripeptide + D-alanine in the system. L,D carboxypeptidase;L,D-carboxypeptidase;L, D carboxypeptidase (EC 3.4.17.13), encoded by WP_052588017.1.
- CPD-17926 + CPD-17931 → a nascent peptidoglycan with L,D cross links (meso-diaminopimelate containing) + D-alanine in the system. L,D transpeptidase, encoded by WP_052588017.1.

Subsystem: peptidoglycan maturation (meso-diaminopimelate containing)